One subsystem of iRH830_famine.smbl (St659/SodalisFBAEvolution), a genome-scale metabolic model of an organism or community that the file does not name: 66 reactions.
The model file names no subsystems; reactions are grouped by the subsystem or pathway that their identifiers have in BiGG, VMH, KEGG or MetaCyc, so a group may be only a fragment of its pathway.

1. N acetylgalactosamine PTS
   N-Acetyl-D-galactosamine [periplasm] + Phosphoenolpyruvate [cytosol] → N Acetyl D galactosamine 6 phosphate C8H16NO9P [cytosol] + Pyruvate [cytosol]

2. N-Acetyl-D-glucosamine transport via PEP:Pyr PTS
   N-Acetyl-D-glucosamine [extracellular space] + Phosphoenolpyruvate [cytosol] → N-Acetyl-D-glucosamine 6-phosphate [cytosol] + Pyruvate [cytosol]

3. Actex
   Acetate [extracellular space] ⇌ Acetate [periplasm]

4. Adenosine transport in via proton symport
   Adenosine [extracellular space] + H+ [extracellular space] → Adenosine [cytosol] + H+ [cytosol]

5. L asparagine reversible transport via proton symport
   L-Asparagine [extracellular space] + H+ [extracellular space] ⇌ L-Asparagine [cytosol] + H+ [cytosol]

6. L-aspartate transport via ABC system, EC 3.6.3.21
   L-Aspartate [extracellular space] + ATP C10H12N5O13P3 [cytosol] + H2O [cytosol] → ADP C10H12N5O10P2 [cytosol] + L-Aspartate [cytosol] + H+ [cytosol] + Phosphate [cytosol]

7. L aspartate reversible transport via proton symport
   L-Aspartate [extracellular space] + H+ [extracellular space] → L-Aspartate [cytosol] + H+ [cytosol]

8. Choline transport via ABC system
   ATP C10H12N5O13P3 [cytosol] + Choline C5H14NO [extracellular space] + H2O [cytosol] → ADP C10H12N5O10P2 [cytosol] + Choline C5H14NO [cytosol] + H+ [cytosol] + Phosphate [cytosol]

9. Cytosine transport in via proton symport
   Cytosine [extracellular space] + H+ [extracellular space] → Cytosine [cytosol] + H+ [cytosol]

10. Cutex
   Cu+ [extracellular space] ⇌ Cu+ [periplasm]

11. Cytidine transport in via proton symport
   Cytidine [extracellular space] + H+ [extracellular space] → Cytidine [cytosol] + H+ [cytosol]

12. D-alanine transport via proton symport
   D-Alanine [extracellular space] + H+ [extracellular space] ⇌ D-Alanine [cytosol] + H+ [cytosol]

13. DM_DHPTD
   4,5-dihydroxy-2,3-pentanedione [cytosol] → 4,5-dihydroxy-2,3-pentanedione [extracellular space]

14. D-serine transport via proton symport
   H+ [extracellular space] + D-Serine [extracellular space] ⇌ H+ [cytosol] + D-Serine [cytosol]

15. Iron (II) transport via ABC system
   ATP C10H12N5O13P3 [cytosol] + Fe2+ [extracellular space] + H2O [cytosol] → ADP C10H12N5O10P2 [cytosol] + Fe2+ [cytosol] + H+ [cytosol] + Phosphate [cytosol]

16. Ferric iron uptake, plasma membrane
   Fe3+ [extracellular space] → Fe3+ [cytosol]

17. D-fructose transport via PEP:Pyr PTS
   D-Fructose [extracellular space] + Phosphoenolpyruvate [cytosol] → D-Fructose 1-phosphate [cytosol] + Pyruvate [cytosol]

18. D-galactose transport via ABC system, EC 3.6.3.17
   ATP C10H12N5O13P3 [cytosol] + D-Galactose [extracellular space] + H2O [cytosol] → ADP C10H12N5O10P2 [cytosol] + D-Galactose [cytosol] + H+ [cytosol] + Phosphate [cytosol]

19. D-galactonate transport via proton symport, reversible
   D-Galactonate [extracellular space] + H+ [extracellular space] ⇌ D-Galactonate [cytosol] + H+ [cytosol]

20. D galactose transport in via proton symport
   D-Galactose [extracellular space] + H+ [extracellular space] → D-Galactose [cytosol] + H+ [cytosol]

21. D-galacturonate transport via proton symport, reversible
   D-Galacturonate [extracellular space] + H+ [extracellular space] ⇌ D-Galacturonate [cytosol] + H+ [cytosol]

22. D-glucosamine transport via PEP:Pyr PTS
   D-Glucosamine [extracellular space] + Phosphoenolpyruvate [cytosol] → D-Glucosamine 6-phosphate [cytosol] + Pyruvate [cytosol]

23. D-gluconate transport via proton symport, reversible
   D-Gluconate [extracellular space] + H+ [extracellular space] ⇌ D-Gluconate [cytosol] + H+ [cytosol]

24. D-glucose transport via PEP:Pyr PTS
   D-Glucose [extracellular space] + Phosphoenolpyruvate [cytosol] → D-Glucose 6-phosphate [cytosol] + Pyruvate [cytosol]

25. D-glucuronate transport via proton symport, reversible
   D-Glucuronate [extracellular space] + H+ [extracellular space] ⇌ D-Glucuronate [cytosol] + H+ [cytosol]

26. L-glutamate transport via ABC system, EC 3.6.3.21
   ATP C10H12N5O13P3 [cytosol] + L-Glutamate [extracellular space] + H2O [cytosol] → ADP C10H12N5O10P2 [cytosol] + L-Glutamate [cytosol] + H+ [cytosol] + Phosphate [cytosol]

27. L glutamate transport via proton symport  reversible
   L-Glutamate [extracellular space] + H+ [extracellular space] → L-Glutamate [cytosol] + H+ [cytosol]

28. Glycine betaine transport via ABC system
   ATP C10H12N5O13P3 [cytosol] + Glycine betaine [extracellular space] + H2O [cytosol] → ADP C10H12N5O10P2 [cytosol] + Glycine betaine [cytosol] + H+ [cytosol] + Phosphate [cytosol]

29. Sn-Glycerol 3-phosphate transport via ABC system, EC 3.6.3.20
   ATP C10H12N5O13P3 [cytosol] + Glycerol 3-phosphate [extracellular space] + H2O [cytosol] → ADP C10H12N5O10P2 [cytosol] + Glycerol 3-phosphate [cytosol] + H+ [cytosol] + Phosphate [cytosol]

30. GLYCLTt2
   Glycolate C2H3O3 [extracellular space] + H+ [extracellular space] → Glycolate C2H3O3 [cytosol] + H+ [cytosol]

31. L-histidine transport via ABC system, EC 3.6.3.21
   ATP C10H12N5O13P3 [cytosol] + H2O [cytosol] + L-Histidine [extracellular space] → ADP C10H12N5O10P2 [cytosol] + H+ [cytosol] + L-Histidine [cytosol] + Phosphate [cytosol]

32. L histidine reversible transport via proton symport
   H+ [extracellular space] + L-Histidine [extracellular space] → H+ [cytosol] + L-Histidine [cytosol]

33. L isoleucine reversible transport via proton symport
   H+ [extracellular space] + L-Isoleucine [extracellular space] ⇌ H+ [cytosol] + L-Isoleucine [cytosol]

34. Potassium ABC transporter, EC 3.6.3.10, 3.6.3.12
   ATP C10H12N5O13P3 [cytosol] + H2O [cytosol] + Potassium [extracellular space] → ADP C10H12N5O10P2 [cytosol] + H+ [cytosol] + Potassium [cytosol] + Phosphate [cytosol]

35. L-leucine transport via ABC system
   ATP C10H12N5O13P3 [cytosol] + H2O [cytosol] + L-Leucine [extracellular space] → ADP C10H12N5O10P2 [cytosol] + H+ [cytosol] + L-Leucine [cytosol] + Phosphate [cytosol]

36. L leucine reversible transport via proton symport
   H+ [extracellular space] + L-Leucine [extracellular space] ⇌ H+ [cytosol] + L-Leucine [cytosol]

37. D-mannose transport via PEP:Pyr PTS
   D-Mannose [extracellular space] + Phosphoenolpyruvate [cytosol] → D-Mannose 6-phosphate [cytosol] + Pyruvate [cytosol]

38. L-methionine transport via ABC system
   ATP C10H12N5O13P3 [cytosol] + H2O [cytosol] + L-Methionine [extracellular space] → ADP C10H12N5O10P2 [cytosol] + H+ [cytosol] + L-Methionine [cytosol] + Phosphate [cytosol]

39. D-methionine transport via ABC system
   ATP C10H12N5O13P3 [cytosol] + H2O [cytosol] + D-Methionine [extracellular space] → ADP C10H12N5O10P2 [cytosol] + H+ [cytosol] + D-Methionine [cytosol] + Phosphate [cytosol]

40. Mannitol transport via PEP:Pyr PTS
   D-Mannitol [extracellular space] + Phosphoenolpyruvate [cytosol] → D-Mannitol 1-phosphate [cytosol] + Pyruvate [cytosol]

41. Mntex
   Manganese [extracellular space] ⇌ Manganese [periplasm]

42. Sodium proton antiporter (H:NA is 2)
   2 H+ [extracellular space] + Sodium [cytosol] → 2 H+ [cytosol] + Sodium [extracellular space]

43. Natex
   Sodium [extracellular space] ⇌ Sodium [periplasm]

44. Notex
   Nitric oxide [extracellular space] ⇌ Nitric oxide [periplasm]

45. L phenylalanine reversible transport via proton symport
   H+ [extracellular space] + L-Phenylalanine [extracellular space] ⇌ H+ [cytosol] + L-Phenylalanine [cytosol]

46. Phosphate transport via ABC system, EC 3.6.3.27
   ATP C10H12N5O13P3 [cytosol] + H2O [cytosol] + Phosphate [extracellular space] → ADP C10H12N5O10P2 [cytosol] + H+ [cytosol] + 2 Phosphate [cytosol]

47. Pitex
   Phosphate [extracellular space] ⇌ Phosphate [periplasm]

48. L-proline transport via ABC system
   ATP C10H12N5O13P3 [cytosol] + H2O [cytosol] + L-Proline [extracellular space] → ADP C10H12N5O10P2 [cytosol] + H+ [cytosol] + Phosphate [cytosol] + L-Proline [cytosol]

49. Putrescine transport via ABC system, EC 3.6.3.31
   ATP C10H12N5O13P3 [cytosol] + H2O [cytosol] + Putrescine [extracellular space] → ADP C10H12N5O10P2 [cytosol] + H+ [cytosol] + Phosphate [cytosol] + Putrescine [cytosol]

50. L serine reversible transport via proton symport
   H+ [extracellular space] + L-Serine [extracellular space] ⇌ H+ [cytosol] + L-Serine [cytosol]

51. Sucrose transport via PEP:Pyr PTS
   Phosphoenolpyruvate [cytosol] + Sucrose C12H22O11 [extracellular space] → Pyruvate [cytosol] + Sucrose 6-phosphate [cytosol]

52. Sulfate transport via ABC system, EC 3.6.3.25
   ATP C10H12N5O13P3 [cytosol] + H2O [cytosol] + Sulfate [extracellular space] → ADP C10H12N5O10P2 [cytosol] + H+ [cytosol] + Phosphate [cytosol] + Sulfate [cytosol]

53. Tartrate/succinate antiporter
   Succinate [cytosol] + L-tartrate [extracellular space] ⇌ Succinate [extracellular space] + L-tartrate [cytosol]

54. Taurine transport via ABC system, EC 3.6.3.36
   ATP C10H12N5O13P3 [cytosol] + H2O [cytosol] + Taurine C2H7NO3S [extracellular space] → ADP C10H12N5O10P2 [cytosol] + H+ [cytosol] + Phosphate [cytosol] + Taurine C2H7NO3S [cytosol]

55. Thiamine transport via ABC system
   ATP C10H12N5O13P3 [cytosol] + H2O [cytosol] + Thiamin [extracellular space] → ADP C10H12N5O10P2 [cytosol] + H+ [cytosol] + Phosphate [cytosol] + Thiamin [cytosol]

56. Thymidine transport in via proton symport
   H+ [extracellular space] + Thymidine C10H14N2O5 [extracellular space] → H+ [cytosol] + Thymidine C10H14N2O5 [cytosol]

57. L tryptophan reversible transport via proton symport
   H+ [extracellular space] + L-Tryptophan [extracellular space] ⇌ H+ [cytosol] + L-Tryptophan [cytosol]

58. Thiosulfate transport via ABC system, EC 3.6.3.25
   ATP C10H12N5O13P3 [cytosol] + H2O [cytosol] + Thiosulfate [extracellular space] → ADP C10H12N5O10P2 [cytosol] + H+ [cytosol] + Phosphate [cytosol] + Thiosulfate [cytosol]

59. L tyrosine reversible transport via proton symport
   H+ [extracellular space] + L-Tyrosine [extracellular space] ⇌ H+ [cytosol] + L-Tyrosine [cytosol]

60. Uracil transport in via proton symport
   H+ [periplasm] + Uracil [extracellular space] → H+ [cytosol] + Uracil [cytosol]

61. L valine reversible transport via proton symport
   H+ [extracellular space] + L-Valine [extracellular space] ⇌ H+ [cytosol] + L-Valine [cytosol]

62. Xanthine transport in via proton symport
   H+ [extracellular space] + Xanthine [extracellular space] → H+ [cytosol] + Xanthine [cytosol]

63. D-xylose transport via ABC system
   ATP C10H12N5O13P3 [cytosol] + H2O [cytosol] + D-Xylose [extracellular space] → ADP C10H12N5O10P2 [cytosol] + H+ [cytosol] + Phosphate [cytosol] + D-Xylose [cytosol]

64. Znabc
   ATP C10H12N5O13P3 [cytosol] + H2O [cytosol] + Zinc [extracellular space] → ADP C10H12N5O10P2 [cytosol] + H+ [cytosol] + Phosphate [cytosol] + Zinc [cytosol]

65. Cmtex
   Chloramphenicol [extracellular space] ⇌ Chloramphenicol [periplasm]

66. Cmtpp
   Chloramphenicol [periplasm] + H+ [periplasm] → Chloramphenicol [extracellular space] + H+ [cytosol]

Subsystem: Transport